Xenobiotics metabolism in Lactobacillus paracasei LC2W
Subsystem of AGORA2 Lactobacillus paracasei LC2W, a genome-scale metabolic model of Lactobacillus paracasei LC2W, version 2.01. It holds 32 reactions and 27 genes.
Reactions are grouped by the subsystem they have in other AGORA2 strains.

1. 5-Amino-4-imidazole carboxylate synthase (AIZLCS)
   5-Aminoimidazole + CO2 <=> 4-Amino-5-imidazolecarboxylic acid + H+  (cytoplasm)
   Genes: WP_012492116.1

2. alcophosphamide:NAD+ oxidoreductase (APOR)
   Aldophosphamide + H+ + NADH <=> Alcophosphamide + NAD+  (cytoplasm)
   Genes: WP_012492121.1 or LC2W_RS11430 or WP_012492110.1 or WP_012492231.1 or LC2W_RS04140

3. N(alpha)-Benzyloxycarbonyl-L-leucine urethanehydrolase (BOCLUH)
   N(alpha)-Benzyloxycarbonyl-L-leucine + H2O + H+ <=> Hydroxymethylbenzene|Phenylcarbinol|Phenylmethanol|Benzenemethanol|alpha-Hydroxytoluene|Benzyl alcohol + CO2 + L-leucine  (cytoplasm)
   Genes: LC2W_RS08360

4. 2-carboxybenzaldehyde dehydrogenase (CBZALDDH)
   H2O + NAD+ + o-Formylbenzoic acid <=> 2 H+ + NADH + Phthalate  (cytoplasm)
   Genes: LC2W_RS00525 or WP_012490804.1

5. 3-Carboxy-2-hydroxymuconate semialdehyde decarboxylase (CHMSADC)
   2-Hydroxymuconate semialdehyde + CO2 <=> 3-Carboxy-2-hydroxymuconate semialdehyde + H+  (cytoplasm)
   Genes: WP_012492116.1

6. Bis(4-chlorophenyl)methane carboxylase (CLPMC)
   Bis(4-chlorophenyl)methane + CO2 <=> Bis(4-chlorophenyl)acetate + H+  (cytoplasm)
   Genes: WP_012492116.1

7. cis-3-Chloro-2-propene-1-ol:NAD+ oxidoreductase (CLPOR)
   cis-3-Chloro-2-propene-1-ol + NAD+ <=> cis-3-Chloroallyl aldehyde + H+ + NADH  (cytoplasm)
   Genes: LC2W_RS04140 or WP_012492231.1 or WP_012492110.1 or LC2W_RS11430 or WP_012492121.1

8. Cyromazine hydrolase (CMZNH)
   Cyclopropylmelamine + H2O + H+ <=> N-Cyclopropylammeline + Ammonium  (cytoplasm)
   Genes: LC2W_RS08045

9. N-Cyclopropylammeline Hydrolase (CPAMLNH)
   N-Cyclopropylammeline + H2O + H+ <=> N-Cyclopropylammelide + Ammonium  (cytoplasm)
   Genes: LC2W_RS08045

10. N-Cyclopropylammelide Hydrolase (CPALDH)
   N-Cyclopropylammelide + H2O + H+ <=> Cyanuric acid + Cyclopropylamine  (cytoplasm)
   Genes: LC2W_RS08045

11. Dichloromethane chloride-lyase (chloride-hydrolysing) (DCMTHCL)
   Dichloromethane + H2O <=> 2 Hydrochloric Acid + formaldehyde  (cytoplasm)
   Genes: LC2W_RS05000 or WP_003601679.1

12. formaldehyde:NAD+ oxidoreductase (mycothiol-formylating) (FALDOR)
   formaldehyde + Mycothiol + NAD+ <=> H+ + NADH + S-Formylmycothiol  (cytoplasm)
   Genes: WP_012490804.1 or LC2W_RS00525

13. 5-deoxy-5-fluorocytidine aminohydrolase (DOFCAH)
   5-Deoxy-5-fluorocytidine + H2O + H+ <=> 5-Deoxy-5-fluorouridine + Ammonium  (cytoplasm)
   Genes: LC2W_RS08780

14. N-Formimino-L-aspartate hydroxylase (FASPH)
   N-Formimino-L-aspartate <=> H2O + Imidazolone acetate  (cytoplasm)
   Genes: LC2W_RS11740

15. 5-fluorouridine monophosphate:diphosphate phospho-alpha-D-ribosyl-transferase (FUMNPRT)
   5-Fluorouracil + H+ + 5-Phospho-alpha-D-ribose 1-diphosphate <=> 5-Fluorouridine monophosphate + Diphosphate  (cytoplasm)
   Genes: LC2W_RS09335 or WP_003583965.1 or WP_014566564.1

16. ATP:guanidinoethyyl-methyl-phosphate phosphotransferase (GEMPPT)
   ATP + Guanidinoethyl methyl phosphate <=> ADP + H+ + N-Phosphoguanidinoethyl methyl phosphate  (cytoplasm)
   Genes: LC2W_RS13305

17. 2-hydroxybiphenyl-2-sulfinate sulfohydrolase (HBPSSH)
   H2O + 2-(2-Hydroxyphenyl)benzenesulfinate <=> 2-Hydroxybiphenyl + H+ + Sulfite  (cytoplasm)
   Genes: LC2W_RS05615 or LC2W_RS13630

18. 2-Hydroxy-cyclohexan-1-one amidohydrolase (HCHAH)
   epsilon-Caprolactam + H2O <=> 6-Aminohexanoate  (cytoplasm)
   Genes: LC2W_RS11740

19. 2-Hydroxyisophthalate Decarboxylase (HIPDC)
   H+ + 2-Hydroxy-1,3-benzenedicarboxylic acid <=> CO2 + Salicylic acid, o-Hydroxybenzoic acid  (cytoplasm)
   Genes: WP_012492116.1

20. Trichloroethanol:NAD+ Oxidoreductase (HMR_7038), EC 1.1.1.1
   Chloral Hydrate + H+ + NADH => Trichloroethanol + H2O + NAD+  (cytoplasm)
   Genes: WP_012492110.1 or LC2W_RS11430 or WP_012492121.1 or LC2W_RS04140 or WP_012492231.1

21. 4-Hydroxymethylsalicylaldehyde: NAD+ Oxidoreductase (HMSALDOR)
   2-Hydroxy-4-hydroxymethyl-benzaldehyde + H2O + NAD+ <=> 4-Hydroxymethylsalicylate + 2 H+ + NADH  (cytoplasm)
   Genes: LC2W_RS00525 or WP_012490804.1

22. 1-Hydroxy-2-naphthaldehyde: NAD+ Oxidoreductase (HNALDOR)
   1-Hydroxy-2-naphthaldehyde + H2O + NAD+ <=> 1-Hydroxy-2-naphthoate + 2 H+ + NADH  (cytoplasm)
   Genes: WP_012490804.1 or LC2W_RS00525

23. 4-hydroxy-5-phenyltetrahydro-1,3-oxazin-2-one:NAD+ oxidoreductase (HPTHOOR)
   4-Hydroxy-5-phenyltetrahydro-1,3-oxazin-2-one + NAD+ <=> 5-Phenyl-1,3-oxazinane-2,4-dione + H+ + NADH  (cytoplasm)
   Genes: WP_012492231.1 or LC2W_RS04140 or WP_012492121.1 or LC2W_RS11430 or WP_012492110.1

24. ATP:5-methyldeoxycytidine-5-phosphate phosphotransferase (MDOCPPT)
   ATP + Deoxy-5-methylcytidylate <=> 5-Methyldeoxycytidine diphosphate + ADP  (cytoplasm)
   Genes: WP_003565806.1

25. 3-Methylsalicylaldehyde: NAD+ Oxidoreductase (MSALDOR)
   H2O + 2-Hydroxy-3-methylbenzaldehyde + NAD+ <=> 3-Methylsalicylate + 2 H+ + NADH  (cytoplasm)
   Genes: LC2W_RS00525 or WP_012490804.1

26. 1-Naphthaldehyde: NAD+ Oxidoreductase (NPTHALDOR)
   1-Naphthaldehyde + H2O + NAD+ <=> alpha-Naphthoic acid + 2 H+ + NADH  (cytoplasm)
   Genes: LC2W_RS00525 or WP_012490804.1

27. 2-Naphthaldehyde: NAD+ Oxidoreductase (NPTHLTOR)
   2-Naphthaldehyde + H2O + NAD+ <=> beta-Naphthoic acid + 2 H+ + NADH  (cytoplasm)
   Genes: WP_012490804.1 or LC2W_RS00525

28. 2-phenyl-1,3-propanediol monocarbamate:NAD+ oxidoreductase (PPDMCOR)
   2-Phenyl-1,3-propanediol monocarbamate + NAD+ <=> 3-Carbamoyl-2-phenylpropionaldehyde + H+ + NADH  (cytoplasm)
   Genes: LC2W_RS11430 or WP_012492110.1 or WP_012492121.1 or LC2W_RS04140 or WP_012492231.1

29. ATP:streptomycin 6-phosphotransferase (SMCNPT)
   ATP + Streptomycin <=> ADP + Streptomycin 6-phosphate  (cytoplasm)
   Genes: LC2W_RS06705

30. trans-3-Chloro-2-propene-1-ol:NAD+ oxidoreductase (TCLPOR)
   NAD+ + trans-3-Chloro-2-propene-1-ol <=> H+ + NADH + trans-3-Chloroallyl aldehyde  (cytoplasm)
   Genes: WP_012492110.1 or LC2W_RS11430 or WP_012492121.1 or LC2W_RS04140 or WP_012492231.1

31. 6-thioinosine 5-monophosphate:NAD+ oxidoreductase (TIMNPOR)
   6-Thioinosine 5-monophosphate + H2O + NAD+ <=> 6-Thioxanthine 5-monophosphate + H+ + NADH  (cytoplasm)
   Genes: WP_003562953.1

32. ATP:viomycin O-phosphotransferase (VMCNPT)
   ATP + Viomycin <=> ADP + H+ + O-Phosphoviomycin  (cytoplasm)
   Genes: WP_003575738.1 or WP_003564476.1 or LC2W_RS08185 or WP_003565665.1